Metabolic pathways - Allostella sp. ATCC 35155 (part 7 of 8)
KEGG pathway stel01100
Organism: Allostella sp. ATCC 35155 (Prokaryotes > Bacteria > Alphaproteobacteria > Allostella)
Genes are placed on KEGG's reference pathway by orthology. The organism may not use every step.

Further reactions
* Chitobiose <=> N-Acetyl-D-glucosamine. Chitobiose + H2O <=> 2 N-Acetyl-D-glucosamine (R00022, EC 3.2.1.52). Catalysed by beta-N-acetylhexosaminidase: STAQ_34190.
* Uroporphyrinogen I <=> Coproporphyrinogen I. Uroporphyrinogen I <=> Coproporphyrinogen I + 4 CO2 (R04972, EC 4.1.1.37). Catalysed by uroporphyrinogen decarboxylase: hemE.
* Heme <=> Heme O. Heme + H2O + trans,trans-Farnesyl diphosphate <=> Heme O + Diphosphate (R07411, EC 2.5.1.141). Catalysed by heme o synthase: ctaB (STAQ_46840).
* Heme O <=> Heme A. Heme O + H2O + 2 Acceptor <=> Heme A + 2 Reduced acceptor (R07412, EC 1.17.99.9). Catalysed by heme a synthase: ctaA (STAQ_40130).
* Heme <=> Biliverdin. Heme + 6 Reduced ferredoxin + 3 Oxygen + 6 H+ <=> Biliverdin + Fe2+ + CO + 6 Oxidized ferredoxin + 3 H2O (R11579, EC 1.14.15.20). Catalysed by heme oxygenase (biliverdin-producing, ferredoxin): STAQ_42710.
* Hydroxyproline <=> L-1-Pyrroline-3-hydroxy-5-carboxylate. Hydroxyproline + NAD+ <=> L-1-Pyrroline-3-hydroxy-5-carboxylate + NADH + H+ (R03291, EC 1.5.1.2). Catalysed by pyrroline-5-carboxylate reductase: proC.
* Hydroxyproline <=> L-1-Pyrroline-3-hydroxy-5-carboxylate. Hydroxyproline + NADP+ <=> L-1-Pyrroline-3-hydroxy-5-carboxylate + NADPH + H+ (R03293, EC 1.5.1.2). Catalysed by pyrroline-5-carboxylate reductase: proC.
* UMP <=> UTP. UTP + H2O <=> UMP + Diphosphate (R00662, EC 3.6.1.9, 3.6.1.-). Catalysed by nucleoside triphosphate diphosphatase: STAQ_23520; nucleoside triphosphate pyrophosphatase: STAQ_29050, STAQ_48340.
* UMP <=> Uridine. UMP + H2O <=> Uridine + Orthophosphate (R00963, EC 3.1.3.5). Catalysed by 5'/3'-nucleotidase: surE.
* UMP <=> Uracil. UMP + Diphosphate <=> Uracil + 5-Phospho-alpha-D-ribose 1-diphosphate (R00966, EC 2.4.2.9). Catalysed by uracil phosphoribosyltransferase: upp (STAQ_29260).
* Thiamin diphosphate <=> Thiamin triphosphate. Thiamin diphosphate + ADP <=> Thiamin triphosphate + AMP (R11319, EC 2.7.4.3). Catalysed by adenylate kinase: adk.
* Inositol 1-phosphate <=> myo-Inositol. Inositol 1-phosphate + H2O <=> myo-Inositol + Orthophosphate (R01185, EC 3.1.3.25). Catalysed by myo-inositol-1(or 4)-monophosphatase: STAQ_45250.
* Menaquinone <=> Menaquinol. Menaquinone + H+ + NADH <=> Menaquinol + NAD+ (R02964, EC 1.6.5.2). Catalysed by NAD(P)H dehydrogenase (quinone): STAQ_10590.
* 2-Polyprenyl-6-methoxyphenol <=> 2-Polyprenyl-6-methoxy-1,4-benzoquinone. 2-Polyprenyl-6-methoxyphenol + Oxygen <=> 2-Polyprenyl-6-methoxy-1,4-benzoquinone + H2O (R08773, EC 1.14.13.-). Catalysed by 2-octaprenyl-6-methoxyphenol hydroxylase: STAQ_49500.
* 2-Polyprenyl-6-methoxy-1,4-benzoquinone <=> 2-Polyprenyl-3-methyl-6-methoxy-1,4-benzoquinone. 2-Polyprenyl-6-methoxy-1,4-benzoquinone + S-Adenosyl-L-methionine <=> 2-Polyprenyl-3-methyl-6-methoxy-1,4-benzoquinone + S-Adenosyl-L-homocysteine (R08774). Catalysed by demethylmenaquinone methyltransferase / 2-methoxy-6-polyprenyl-1,4-benzoquinol methylase: ubiE.
* 2-Polyprenyl-3-methyl-6-methoxy-1,4-benzoquinone <=> 2-Polyprenyl-3-methyl-5-hydroxy-6-methoxy-1,4-benzoquinone. 2-Polyprenyl-3-methyl-6-methoxy-1,4-benzoquinone + Reduced acceptor + Oxygen <=> 2-Polyprenyl-3-methyl-5-hydroxy-6-methoxy-1,4-benzoquinone + Acceptor + H2O (R08775, EC 1.14.13.-). Catalysed by 3-demethoxyubiquinol 3-hydroxylase: coq7.
* Links Ubiquinol and Ubiquinone. 2 Ubiquinol + Oxygen + 4 H+ <=> 2 Ubiquinone + 2 H2O + 4 H+ (R11325, EC 7.1.1.7). Catalysed by cytochrome bd ubiquinol oxidase subunit I: cydA (STAQ_10510); cytochrome bd ubiquinol oxidase subunit II: cydB (STAQ_10520).
* meso-2,6-Diaminoheptanedioate <=> UDP-N-acetylmuramoyl-L-alanyl-gamma-D-glutamyl-meso-2,6-diaminopimelate. ATP + UDP-N-acetylmuramoyl-L-alanyl-D-glutamate + meso-2,6-Diaminoheptanedioate <=> ADP + Orthophosphate + UDP-N-acetylmuramoyl-L-alanyl-gamma-D-glutamyl-meso-2,6-diaminopimelate (R02788, EC 6.3.2.13). Catalysed by UDP-N-acetylmuramoyl-L-alanyl-D-glutamate--2,6-diaminopimelate ligase: murE (STAQ_05760).
* UDP-N-acetylmuramoyl-L-alanyl-gamma-D-glutamyl-meso-2,6-diaminopimelate <=> UDP-N-acetylmuramoyl-L-alanyl-D-glutamyl-6-carboxy-L-lysyl-D-alanyl-D-alanine. ATP + UDP-N-acetylmuramoyl-L-alanyl-gamma-D-glutamyl-meso-2,6-diaminopimelate + D-Alanyl-D-alanine <=> ADP + Orthophosphate + UDP-N-acetylmuramoyl-L-alanyl-D-glutamyl-6-carboxy-L-lysyl-D-alanyl-D-alanine (R04617, EC 6.3.2.10). Catalysed by UDP-N-acetylmuramoyl-tripeptide--D-alanyl-D-alanine ligase: murF (STAQ_05750).
* UDP-N-acetylmuramoyl-L-alanyl-D-glutamyl-6-carboxy-L-lysyl-D-alanyl-D-alanine <=> Undecaprenyl-diphospho-N-acetylmuramoyl-L-alanyl-D-glutamyl-meso-2,6-diaminopimeloyl-D-alanyl-D-alanine. UDP-N-acetylmuramoyl-L-alanyl-D-glutamyl-6-carboxy-L-lysyl-D-alanyl-D-alanine + di-trans,poly-cis-Undecaprenyl phosphate <=> UMP + Undecaprenyl-diphospho-N-acetylmuramoyl-L-alanyl-D-glutamyl-meso-2,6-diaminopimeloyl-D-alanyl-D-alanine (R05630, EC 2.7.8.13). Catalysed by phospho-N-acetylmuramoyl-pentapeptide-transferase: mraY (STAQ_05740).
* Undecaprenyl-diphospho-N-acetylmuramoyl-L-alanyl-D-glutamyl-meso-2,6-diaminopimeloyl-D-alanyl-D-alanine <=> Undecaprenyl-diphospho-N-acetylmuramoyl-(N-acetylglucosamine)-L-alanyl-D-glutamyl-meso-2,6-diaminopimeloyl-D-alanyl-D-alanine. Undecaprenyl-diphospho-N-acetylmuramoyl-L-alanyl-D-glutamyl-meso-2,6-diaminopimeloyl-D-alanyl-D-alanine + UDP-N-acetyl-alpha-D-glucosamine <=> Undecaprenyl-diphospho-N-acetylmuramoyl-(N-acetylglucosamine)-L-alanyl-D-glutamyl-meso-2,6-diaminopimeloyl-D-alanyl-D-alanine + UDP (R05032, EC 2.4.1.227). Catalysed by UDP-N-acetylglucosamine--N-acetylmuramyl-(pentapeptide) pyrophosphoryl-undecaprenol N-acetylglucosamine transferase: murG (STAQ_05710).
* UDP-glucose <=> D-Glucose 1-phosphate. UDP-glucose + H2O <=> UMP + D-Glucose 1-phosphate (R00287, EC 3.6.1.9). Catalysed by nucleoside triphosphate diphosphatase: STAQ_23520.
* Sucrose <=> D-Glucose + D-Fructose. Sucrose + H2O <=> D-Fructose + D-Glucose (R00801, EC 3.2.1.20). Catalysed by alpha-glucosidase: STAQ_10760, aglA_1 (STAQ_21210), aglA_2 (STAQ_21220).
* UDP-glucose <=> alpha,alpha'-Trehalose 6-phosphate. UDP-glucose + alpha-D-Glucose 6-phosphate <=> UDP + alpha,alpha'-Trehalose 6-phosphate (R02737, EC 2.4.1.15). Catalysed by trehalose 6-phosphate synthase: STAQ_25940.
* alpha,alpha'-Trehalose 6-phosphate <=> alpha,alpha-Trehalose. alpha,alpha'-Trehalose 6-phosphate + H2O <=> alpha,alpha-Trehalose + Orthophosphate (R02778, EC 3.1.3.12). Catalysed by trehalose 6-phosphate phosphatase: otsB (STAQ_25960).
* Cellobiose <=> D-Glucose. Cellobiose + H2O <=> 2 D-Glucose (R00306, EC 3.2.1.21). Catalysed by beta-glucosidase: STAQ_38650.
* Cellodextrin <=> Cellobiose. Cellodextrin + (n-2) H2O <=> (n-2) D-Glucose + Cellobiose (R02887, EC 3.2.1.21). Catalysed by beta-glucosidase: STAQ_38650.
* beta-D-Glucoside <=> D-Glucose. beta-D-Glucoside + H2O <=> D-Glucose + ROH (R03527, EC 3.2.1.21). Catalysed by beta-glucosidase: STAQ_38650.
* D-Glucuronolactone <=> D-Glucarate. D-Glucuronolactone + NAD+ + 2 H2O <=> D-Glucarate + NADH + H+ (R02957, EC 1.2.1.3). Catalysed by aldehyde dehydrogenase (NAD+): STAQ_15200, STAQ_21880.
* 5-Dehydro-4-deoxy-D-glucarate <=> 2-Hydroxy-3-oxopropanoate. 5-Dehydro-4-deoxy-D-glucarate <=> Pyruvate + 2-Hydroxy-3-oxopropanoate (R02754, EC 4.1.2.20). Catalysed by 2-dehydro-3-deoxyglucarate aldolase: STAQ_17310.
* L-Arabinonate <=> 2-Dehydro-3-deoxy-L-arabinonate. L-Arabinonate <=> 2-Dehydro-3-deoxy-L-arabinonate + H2O (R02522, EC 4.2.1.25). Catalysed by L-arabonate dehydrase: ilvD5 (STAQ_22770).
* O-Succinyl-L-homoserine <=> 2-Oxobutanoate. O-Succinyl-L-homoserine + H2O <=> 2-Oxobutanoate + Succinate + Ammonia (R00999, EC 2.5.1.48). Catalysed by cystathionine gamma-synthase: STAQ_30480.
* O-Succinyl-L-homoserine <=> L-Homocysteine. O-Succinyl-L-homoserine + Hydrogen sulfide <=> L-Homocysteine + Succinate (R01288, EC 2.5.1.48, 2.5.1.-). Catalysed by cystathionine gamma-synthase: STAQ_30480; O-succinylhomoserine sulfhydrylase: metZ_1 (STAQ_12980), metZ_2 (STAQ_13000).
* Indole-3-acetaldehyde <=> Indole-3-acetate. Indole-3-acetaldehyde + NAD+ + H2O <=> Indole-3-acetate + NADH + H+ (R02678, EC 1.2.1.3). Catalysed by aldehyde dehydrogenase (NAD+): STAQ_15200, STAQ_21880.
* (Indol-3-yl)acetamide <=> Indole-3-acetate. (Indol-3-yl)acetamide + H2O <=> Indole-3-acetate + Ammonia (R03096, EC 3.5.1.4). Catalysed by amidase: bam, STAQ_25540, STAQ_30290, STAQ_43530, STAQ_45050, STAQ_47710.
* (Indol-3-yl)acetamide <=> 3-Indoleacetonitrile. (Indol-3-yl)acetamide <=> 3-Indoleacetonitrile + H2O (R04020, EC 4.2.1.84). Catalysed by nitrile hydratase subunit alpha: nthA (STAQ_09510); nitrile hydratase subunit beta: STAQ_09500.
* Formylanthranilate <=> Anthranilate. Formylanthranilate + H2O <=> Formate + Anthranilate (R00988, EC 3.5.1.9). Catalysed by arylformamidase: STAQ_48620.
* 3-Hydroxyanthranilate <=> Cinnavalininate. 2 3-Hydroxyanthranilate + 4 Oxygen <=> Cinnavalininate + 2 Superoxide + 2 Hydrogen peroxide + 2 H+ (R02670, EC 1.11.1.21, 1.11.1.6). Catalysed by catalase: katE (STAQ_14560); catalase-peroxidase: katG.
* Nicotinate D-ribonucleotide <=> Nicotinate. Nicotinate D-ribonucleotide + Diphosphate + ADP + Orthophosphate <=> Nicotinate + 5-Phospho-alpha-D-ribose 1-diphosphate + ATP + H2O + H+ (R01724, EC 6.3.4.21). Catalysed by nicotinate phosphoribosyltransferase: STAQ_31910.
* Nicotinate <=> Nicotinamide. Nicotinamide + H2O <=> Nicotinate + Ammonia (R01268, EC 3.5.1.19). Catalysed by nicotinamidase/pyrazinamidase: pncA (STAQ_07000).
* Nicotinate D-ribonucleotide <=> Deamino-NAD+. Deamino-NAD+ + H2O <=> AMP + Nicotinate D-ribonucleotide (R03004, EC 3.6.1.22, 3.6.1.9). Catalysed by NAD+ diphosphatase: STAQ_47270; nucleoside triphosphate diphosphatase: STAQ_23520.
* Nicotinate D-ribonucleotide <=> Nicotinate D-ribonucleoside. Nicotinate D-ribonucleotide + H2O <=> Nicotinate D-ribonucleoside + Orthophosphate (R03346, EC 3.1.3.5). Catalysed by 5'/3'-nucleotidase: surE.
* NAD+ <=> NADP+. ATP + NAD+ <=> ADP + NADP+ (R00104, EC 2.7.1.23). Catalysed by NAD+ kinase: nadK (STAQ_27280).
* NAD+ <=> Nicotinamide. NAD+ + Histone N6-acetyl-L-lysine + H2O <=> Nicotinamide + Histone-L-lysine + O-Acetyl-ADP-ribose + H+ (R10633, EC 2.3.1.286). Catalysed by NAD-dependent protein deacetylase/lipoamidase: cobB (STAQ_39500).
* NAD+ <=> Nicotinamide. NAD+ + Protein N6-acetyl-L-lysine + H2O <=> Nicotinamide + Protein lysine + O-Acetyl-ADP-ribose + H+ (R10634, EC 2.3.1.286). Catalysed by NAD-dependent protein deacetylase/lipoamidase: cobB.
* NAD+ <=> NADP+. NADPH + NAD+ + H+ <=> NADP+ + NADH + H+ (R13176, EC 7.1.1.1). Catalysed by proton-translocating NAD(P)+ transhydrogenase subunit alpha: pntAB (STAQ_06350), pntA (STAQ_06360); proton-translocating NAD(P)+ transhydrogenase subunit beta: pntB (STAQ_06340).
* dGDP <=> dGTP. dGTP + Pyruvate <=> dGDP + Phosphoenolpyruvate (R01858, EC 2.7.1.40). Catalysed by pyruvate kinase: STAQ_38080.
* dGDP <=> dGMP. ATP + dGMP <=> ADP + dGDP (R02090, EC 2.7.4.8). Catalysed by guanylate kinase: gmk.
* dCDP <=> dCMP. ATP + dCMP <=> ADP + dCDP (R01665, EC 2.7.4.25). Catalysed by CMP/dCMP kinase: cmk.
* Links Enzyme N6-(lipoyl)lysine + 4-Methyl-2-oxopentanoate and [Dihydrolipoyllysine-residue (2-methylpropanoyl)transferase] S-(3-methylbutanoyl)dihydrolipoyllysine. 4-Methyl-2-oxopentanoate + Enzyme N6-(lipoyl)lysine <=> [Dihydrolipoyllysine-residue (2-methylpropanoyl)transferase] S-(3-methylbutanoyl)dihydrolipoyllysine + CO2 (R01702, EC 1.2.4.4). Catalysed by 2-oxoisovalerate dehydrogenase E1 component subunit alpha: STAQ_16250; 2-oxoisovalerate dehydrogenase E1 component subunit beta: STAQ_16260.
* L-Alanine <=> Pyruvate. L-Alanine + NAD+ + H2O <=> Pyruvate + Ammonia + NADH + H+ (R00396, EC 1.4.1.1). Catalysed by alanine dehydrogenase: STAQ_16540.
* L-Alanine <=> D-Alanine (R00401, EC 5.1.1.1). Catalysed by alanine racemase: STAQ_20900.
* 2,3-Dihydroxytoluene <=> 2-Hydroxy-6-keto-2,4-heptadienoate. 2,3-Dihydroxytoluene + Oxygen <=> 2-Hydroxy-6-keto-2,4-heptadienoate (R04089, EC 1.13.11.2). Catalysed by catechol 2,3-dioxygenase: STAQ_05160.
* Formate <=> CO2. Formate + NAD+ <=> H+ + CO2 + NADH (R00519, EC 1.17.1.9). Catalysed by formate dehydrogenase major subunit: fdsA (STAQ_01650); formate dehydrogenase iron-sulfur subunit: fdsB (STAQ_01640); formate dehydrogenase subunit delta: STAQ_01670; formate dehydrogenase subunit gamma: STAQ_01630.
* 4-Guanidinobutanamide <=> 4-Guanidinobutanoate. 4-Guanidinobutanamide + H2O <=> 4-Guanidinobutanoate + Ammonia (R03180, EC 3.5.1.4). Catalysed by amidase: bam, STAQ_25540, STAQ_30290, STAQ_43530, STAQ_45050, STAQ_47710.
* 4-Guanidinobutanoate <=> 4-Aminobutanoate. 4-Guanidinobutanoate + H2O <=> 4-Aminobutanoate + Urea (R01990, EC 3.5.3.7). Catalysed by guanidinobutyrase: gbuA (STAQ_27330).
* L-Arginine <=> D-Arginine (R00567, EC 5.1.1.10). Catalysed by amino-acid racemase: STAQ_32640.
* D-Arginine <=> 5-Guanidino-2-oxopentanoate. D-Arginine + 2-Oxo acid <=> 5-Guanidino-2-oxopentanoate + D-Amino acid (R02924, EC 2.6.1.21). Catalysed by D-alanine transaminase: STAQ_23580.
* L-Arginine <=> Octopine. Octopine + H2O + Acceptor <=> L-Arginine + Pyruvate + Reduced acceptor (R12707). Catalysed by octopine oxidase subunit A: STAQ_10900; octopine oxidase subunit B: STAQ_10880.
* Indole <=> L-Tryptophan. L-Serine + Indole <=> L-Tryptophan + H2O (R00674, EC 4.2.1.20). Catalysed by tryptophan synthase alpha chain: trpA; tryptophan synthase beta chain: trpB_1; tryptophan synthase beta chain: trpB_2.
* 3-Dehydroshikimate <=> Shikimate. Shikimate + NAD+ <=> 3-Dehydroshikimate + NADH + H+ (R06847, EC 1.1.1.24). Catalysed by quinate/shikimate dehydrogenase (NAD+): STAQ_36940.
* Pyridoxal phosphate <=> Pyridoxamine phosphate. Pyridoxamine phosphate + H2O + Oxygen <=> Pyridoxal phosphate + Ammonia + Hydrogen peroxide (R00277, EC 1.4.3.5). Catalysed by pyridoxamine 5'-phosphate oxidase: pdxH.
* Pyridoxamine phosphate <=> Pyridoxamine. ATP + Pyridoxamine <=> ADP + Pyridoxamine phosphate (R02493, EC 2.7.1.35). Catalysed by pyridoxine kinase: pdxY.
* D-Gluconic acid <=> D-Glucono-1,5-lactone. D-Glucono-1,5-lactone + H2O <=> D-Gluconic acid (R01519, EC 3.1.1.17). Catalysed by gluconolactonase: STAQ_01490, STAQ_20520, STAQ_21740, STAQ_28380, STAQ_45580.
* D-Glucono-1,5-lactone <=> beta-D-Glucose. beta-D-Glucose + NAD+ <=> D-Glucono-1,5-lactone + NADH + H+ (R01520, EC 1.1.1.47). Catalysed by glucose 1-dehydrogenase: STAQ_45420.
* D-Glucono-1,5-lactone <=> beta-D-Glucose. beta-D-Glucose + NADP+ <=> D-Glucono-1,5-lactone + NADPH + H+ (R01521, EC 1.1.1.47). Catalysed by glucose 1-dehydrogenase: STAQ_45420.
* D-Glucono-1,5-lactone <=> D-Glucose. D-Glucose + Ubiquinone <=> D-Glucono-1,5-lactone + Ubiquinol (R06620, EC 1.1.5.2). Catalysed by quinoprotein glucose dehydrogenase: gcd (STAQ_10370), STAQ_34310.
* D-Gluconic acid <=> 6-Phospho-D-gluconate. ATP + D-Gluconic acid <=> ADP + 6-Phospho-D-gluconate (R01737, EC 2.7.1.12). Catalysed by gluconokinase: STAQ_14530.
* 2-Dehydro-3-deoxy-D-gluconate <=> (4S)-4,6-Dihydroxy-2,5-dioxohexanoate. 2-Dehydro-3-deoxy-D-gluconate + NAD+ <=> (4S)-4,6-Dihydroxy-2,5-dioxohexanoate + NADH + H+ (R01542, EC 1.1.1.127). Catalysed by 2-dehydro-3-deoxy-D-gluconate 5-dehydrogenase: kduD (STAQ_00200).
* O-Phospho-L-serine <=> L-Cysteine. O-Phospho-L-serine + Hydrogen sulfide <=> L-Cysteine + Orthophosphate (R07274, EC 2.5.1.47). Catalysed by cysteine synthase: cysK, STAQ_30110.
* Thiamine <=> 5-(2-Hydroxyethyl)-4-methylthiazole + 4-Amino-5-hydroxymethyl-2-methylpyrimidine. Thiamine + H2O <=> 4-Amino-5-hydroxymethyl-2-methylpyrimidine + 5-(2-Hydroxyethyl)-4-methylthiazole + H+ (R02133, EC 3.5.99.2). Catalysed by thiaminase (transcriptional activator TenA): STAQ_18970, STAQ_45470.
* 4-Amino-5-aminomethyl-2-methylpyrimidine <=> 4-Amino-5-hydroxymethyl-2-methylpyrimidine. 4-Amino-5-aminomethyl-2-methylpyrimidine + H2O <=> 4-Amino-5-hydroxymethyl-2-methylpyrimidine + Ammonia (R09993, EC 3.5.99.2). Catalysed by thiaminase (transcriptional activator TenA): STAQ_18970, STAQ_45470.
* Tryptamine <=> Indole-3-acetaldehyde. Tryptamine + H2O + Oxygen <=> Indole-3-acetaldehyde + Ammonia + Hydrogen peroxide (R02173, EC 1.4.3.4). Catalysed by monoamine oxidase: STAQ_33470.
* 3-Hydroxy-9,10-secoandrosta-1,3,5(10)-triene-9,17-dione <=> 3,4-Dihydroxy-9,10-secoandrosta-1,3,5(10)-triene-9,17-dione. 3-Hydroxy-9,10-secoandrosta-1,3,5(10)-triene-9,17-dione + Reduced FMN + Oxygen <=> 3,4-Dihydroxy-9,10-secoandrosta-1,3,5(10)-triene-9,17-dione + FMN + H2O (R09819, EC 1.14.14.12). Catalysed by 3-hydroxy-9,10-secoandrosta-1,3,5(10)-triene-9,17-dione monooxygenase reductase component: STAQ_19350.
* dTTP <=> dTMP. dTTP + H2O <=> dTMP + Diphosphate (R11323, EC 3.6.1.9, 3.6.1.-). Catalysed by nucleoside triphosphate diphosphatase: STAQ_23520; nucleoside triphosphate pyrophosphatase: STAQ_29050, STAQ_48340.
* Thymidine <=> dTMP. dTMP + H2O <=> Thymidine + Orthophosphate (R01569, EC 3.1.3.5, 3.1.3.89). Catalysed by 5'/3'-nucleotidase: surE; 5'-nucleotidase: STAQ_04050.
* Pimeloyl-CoA <=> 6-Carboxyhex-2-enoyl-CoA. Pimeloyl-CoA + NAD+ <=> 6-Carboxyhex-2-enoyl-CoA + NADH + H+ (R05311, EC 1.3.1.62). Catalysed by pimeloyl-CoA dehydrogenase large subunit: STAQ_17140; pimeloyl-CoA dehydrogenase small subunit: STAQ_17130.
* 3-Hydroxypimeloyl-CoA <=> 3-Oxopimeloyl-CoA. 3-Hydroxypimeloyl-CoA + NAD+ <=> 3-Oxopimeloyl-CoA + NADH + H+ (R05305, EC 1.1.1.35). Catalysed by 3-hydroxyacyl-CoA dehydrogenase: STAQ_09190, STAQ_14280.
* 3-Oxopimeloyl-CoA <=> Glutaryl-CoA. 3-Oxopimeloyl-CoA + CoA <=> Glutaryl-CoA + Acetyl-CoA (R05586, EC 2.3.1.16). Catalysed by acetyl-CoA acyltransferase: STAQ_14270.
* Biotin <=> Biotinyl-5'-AMP. ATP + Biotin <=> Diphosphate + Biotinyl-5'-AMP (R01074, EC 6.3.4.15). Catalysed by BirA family transcriptional regulator, biotin operon repressor / biotin---[acetyl-CoA-carboxylase] ligase: birA (STAQ_24390).
* Biotinyl-5'-AMP <=> Holo-[carboxylase]. Biotinyl-5'-AMP + Apo-[carboxylase] <=> AMP + Holo-[carboxylase] (R05145, EC 6.3.4.15). Catalysed by BirA family transcriptional regulator, biotin operon repressor / biotin---[acetyl-CoA-carboxylase] ligase: birA.
* (S)-Allantoin <=> (R)(-)-Allantoin (R03925, EC 5.1.99.3). Catalysed by allantoin racemase: STAQ_02780, STAQ_02790.
* (S)-Ureidoglycolate <=> Urea. (S)-Ureidoglycolate <=> Glyoxylate + Urea (R00776, EC 4.3.2.3). Catalysed by ureidoglycolate lyase: STAQ_15290.
* Urea-1-carboxylate <=> CO2. Urea-1-carboxylate + H2O <=> 2 CO2 + 2 Ammonia (R00005, EC 3.5.1.54). Catalysed by allophanate hydrolase: STAQ_39450.
* Urea <=> HCO3-. Urea + 2 H2O <=> HCO3- + 2 Ammonia (R13420, EC 3.5.1.5). Catalysed by urease subunit alpha: ureC (STAQ_45620); urease subunit gamma/beta: ureAB (STAQ_45630).
* HCO3- <=> CO2. HCO3- + H+ <=> CO2 + H2O (R10092, EC 4.2.1.1). Catalysed by carbonic anhydrase: STAQ_05350, cah (STAQ_15340).
* alpha-Maltose 1-phosphate <=> Amylose. alpha-Maltose 1-phosphate + Amylose(n) <=> Orthophosphate + Amylose(n+2) (R09994, EC 2.4.99.16). Catalysed by starch synthase (maltosyl-transferring): STAQ_16050.
* Starch <=> Dextrin. Starch <=> Dextrin + Maltose (R02112, EC 3.2.1.1). Catalysed by maltose alpha-D-glucosyltransferase / alpha-amylase: STAQ_16040.
* Maltodextrin <=> Maltose. Maltodextrin + H2O <=> Maltose (R11262, EC 3.2.1.1). Catalysed by maltose alpha-D-glucosyltransferase / alpha-amylase: STAQ_16040.
* Maltose <=> D-Glucose. Maltose + H2O <=> 2 D-Glucose (R00028, EC 3.2.1.20). Catalysed by alpha-glucosidase: STAQ_10760, aglA_1, aglA_2.
* Maltose <=> alpha,alpha-Trehalose (R01557, EC 5.4.99.16). Catalysed by maltose alpha-D-glucosyltransferase / alpha-amylase: STAQ_16040.
* Maltose <=> D-Glucose. Amylose + n D-Glucose <=> n Maltose (R05196, EC 2.4.1.25). Catalysed by 4-alpha-glucanotransferase: malQ.
* 4a-Hydroxytetrahydrobiopterin <=> Dihydrobiopterin. 4a-Hydroxytetrahydrobiopterin <=> Dihydrobiopterin + H2O (R04734, EC 4.2.1.96). Catalysed by 4a-hydroxytetrahydrobiopterin dehydratase: STAQ_27120.
* Naringenin <=> Naringenin 7-O-beta-D-glucoside. Naringenin 7-O-beta-D-glucoside + H2O <=> Naringenin + beta-D-Glucose (R13081, EC 3.2.1.21). Catalysed by beta-glucosidase: STAQ_38650.
* Tyramine <=> 4-Hydroxyphenylacetaldehyde. Tyramine + H2O + Oxygen <=> 4-Hydroxyphenylacetaldehyde + Ammonia + Hydrogen peroxide (R02382, EC 1.4.3.21, 1.4.3.4). Catalysed by monoamine oxidase: STAQ_33470; primary-amine oxidase: STAQ_21100.
* (2R)-3-Sulfolactate <=> 3-Sulfopyruvate. (2R)-3-Sulfolactate + NADP+ <=> 3-Sulfopyruvate + NADPH + H+ (R07137, EC 1.1.1.338). Catalysed by (2R)-3-sulfolactate dehydrogenase (NADP+): STAQ_18750.
* (2R)-3-Sulfolactate <=> Pyruvate. (2R)-3-Sulfolactate <=> Pyruvate + HSO3- (R07633, EC 4.4.1.24). Catalysed by (2R)-sulfolactate sulfo-lyase subunit alpha: STAQ_07090; (2R)-sulfolactate sulfo-lyase subunit beta: STAQ_07100.
* 1,3-Diaminopropane <=> 3-Aminopropanal. 1,3-Diaminopropane + Oxygen + H2O <=> 3-Aminopropanal + Ammonia + Hydrogen peroxide (R03139, EC 1.4.3.21). Catalysed by primary-amine oxidase: STAQ_21100.
* (S)-4-Hydroxymandelonitrile <=> Dhurrin. Dhurrin + H2O <=> (S)-4-Hydroxymandelonitrile + beta-D-Glucose (R10035, EC 3.2.1.21). Catalysed by beta-glucosidase: STAQ_38650.
* Sphinganine 1-phosphate <=> Ethanolamine phosphate. Sphinganine 1-phosphate <=> Ethanolamine phosphate + Hexadecanal (R02464, EC 4.1.2.27). Catalysed by sphinganine-1-phosphate aldolase: STAQ_29470.
* Reduced FMN <=> Prenylated FMNH2. Dimethylallyl phosphate + Reduced FMN <=> Prenylated FMNH2 + Orthophosphate (R11225, EC 2.5.1.129). Catalysed by flavin prenyltransferase: ubiX.
* S-(Hydroxymethyl)glutathione <=> S-Formylglutathione. S-(Hydroxymethyl)glutathione + NAD+ <=> S-Formylglutathione + NADH + H+ (R06983, EC 1.1.1.284). Catalysed by S-(hydroxymethyl)glutathione dehydrogenase / alcohol dehydrogenase: STAQ_20130, STAQ_26560.
* S-Formylglutathione <=> Formate. S-Formylglutathione + H2O <=> Formate + Glutathione (R00527, EC 3.1.2.12). Catalysed by S-formylglutathione hydrolase: fghA (STAQ_20140).
* Methylamine <=> N-Methyl-L-glutamate. Methylamine + L-Glutamate <=> Ammonia + N-Methyl-L-glutamate (R01586, EC 2.1.1.21). Catalysed by methylamine---glutamate N-methyltransferase subunit A: STAQ_48930; methylamine---glutamate N-methyltransferase subunit B: STAQ_48940; methylamine---glutamate N-methyltransferase subunit C: glxD (STAQ_48950).
* N-Methyl-L-glutamate <=> Formaldehyde. N-Methyl-L-glutamate + Acceptor + H2O <=> L-Glutamate + Formaldehyde + Reduced acceptor (R00609, EC 1.5.99.5). Catalysed by methylglutamate dehydrogenase subunit A: STAQ_02050; methylglutamate dehydrogenase subunit B: STAQ_02040; methylglutamate dehydrogenase subunit C: STAQ_02030; methylglutamate dehydrogenase subunit D: STAQ_02020.
* D-Galacturonate <=> D-Galactaro-1,5-lactone. D-Galacturonate + NAD+ <=> D-Galactaro-1,5-lactone + NADH + H+ (R10841, EC 1.1.1.203). Catalysed by uronate dehydrogenase: STAQ_01200.
* D-Galactaro-1,4-lactone <=> 5-Dehydro-4-deoxy-D-glucarate (R10847, EC 5.5.1.27). Catalysed by D-galactarolactone cycloisomerase: gci (STAQ_17870), STAQ_29340.
* Molybdoenzyme molybdenum cofactor <=> Guanylyl molybdenum cofactor. Molybdoenzyme molybdenum cofactor + GTP <=> Guanylyl molybdenum cofactor + Diphosphate (R11581, EC 2.7.7.77). Catalysed by molybdenum cofactor guanylyltransferase: mobA (STAQ_27270).
* Molybdoenzyme molybdenum cofactor <=> Cytidylyl molybdenum cofactor. Molybdoenzyme molybdenum cofactor + CTP <=> Cytidylyl molybdenum cofactor + Diphosphate (R11582, EC 2.7.7.76). Catalysed by molybdenum cofactor cytidylyltransferase: STAQ_14670.
* Dopamine <=> 3,4-Dihydroxyphenylacetaldehyde. Dopamine + H2O + Oxygen <=> 3,4-Dihydroxyphenylacetaldehyde + Ammonia + Hydrogen peroxide (R04300, EC 1.4.3.21, 1.4.3.4). Catalysed by monoamine oxidase: STAQ_33470; primary-amine oxidase: STAQ_21100.
* 3-Methoxytyramine <=> 3-Methoxy-4-hydroxyphenylacetaldehyde. 3-Methoxytyramine + H2O + Oxygen <=> 3-Methoxy-4-hydroxyphenylacetaldehyde + Hydrogen peroxide + Ammonia (R04890, EC 1.4.3.4). Catalysed by monoamine oxidase: STAQ_33470.
* 5-Oxoproline <=> L-Glutamate. ATP + 5-Oxoproline + 2 H2O <=> ADP + Orthophosphate + L-Glutamate (R00251, EC 3.5.2.9). Catalysed by 5-oxoprolinase (ATP-hydrolysing) subunit A: STAQ_22180.
* Propanoate <=> Propanoyl-CoA. ATP + Propanoate + CoA <=> ADP + Orthophosphate + Propanoyl-CoA (R00920, EC 6.2.1.13). Catalysed by acetate---CoA ligase (ADP-forming): STAQ_27000, STAQ_37770.
* Propanoate <=> Propanoyl-CoA. ATP + Propanoate + CoA <=> AMP + Diphosphate + Propanoyl-CoA (R00925, EC 6.2.1.1, 6.2.1.17). Catalysed by acetyl-CoA synthetase: STAQ_03910, STAQ_18490, acs, acsA_1, acsA_2; propionyl-CoA synthetase: STAQ_45440.
* D-Tagatose 6-phosphate <=> D-Tagatose 1,6-bisphosphate. D-Tagatose 6-phosphate + ATP <=> D-Tagatose 1,6-bisphosphate + ADP (R03236, EC 2.7.1.11). Catalysed by ATP-dependent phosphofructokinase / diphosphate-dependent phosphofructokinase: pfkA.
* myo-Inositol 4-phosphate <=> myo-Inositol. myo-Inositol 4-phosphate + H2O <=> myo-Inositol + Orthophosphate (R01186, EC 3.1.3.25). Catalysed by myo-inositol-1(or 4)-monophosphatase: STAQ_45250.
* 4-Aminobutyraldehyde <=> 4-Aminobutanoate. 4-Aminobutyraldehyde + NADP+ + H2O <=> 4-Aminobutanoate + NADPH + H+ (R01986, EC 1.2.1.3). Catalysed by aldehyde dehydrogenase (NAD+): STAQ_15200, STAQ_21880.
* 4-Aminobutyraldehyde <=> 4-Aminobutanoate. 4-Aminobutyraldehyde + NAD+ + H2O <=> 4-Aminobutanoate + NADH + H+ (R02549, EC 1.2.1.3). Catalysed by aldehyde dehydrogenase (NAD+): STAQ_15200, STAQ_21880.
* N-Methylputrescine <=> 1-Methylpyrrolinium. N-Methylputrescine + Oxygen + H+ <=> 1-Methylpyrrolinium + Hydrogen peroxide + Ammonia (R04027, EC 1.4.3.21). Catalysed by primary-amine oxidase: STAQ_21100.
* 5-Hydroxy-N-formylkynurenine <=> 5-Hydroxykynurenine. 5-Hydroxy-N-formylkynurenine + H2O <=> 5-Hydroxykynurenine + Formate (R04911, EC 3.5.1.9). Catalysed by arylformamidase: STAQ_48620.
* L-Noradrenaline <=> 3,4-Dihydroxymandelaldehyde. L-Noradrenaline + H2O + Oxygen <=> 3,4-Dihydroxymandelaldehyde + Ammonia + Hydrogen peroxide (R02532, EC 1.4.3.4). Catalysed by monoamine oxidase: STAQ_33470.
* 3,4-Dihydroxymandelaldehyde <=> L-Adrenaline. L-Adrenaline + H2O + Oxygen <=> 3,4-Dihydroxymandelaldehyde + Methylamine + Hydrogen peroxide (R02919, EC 1.4.3.4). Catalysed by monoamine oxidase: STAQ_33470.
* L-Metanephrine <=> 3-Methoxy-4-hydroxyphenylglycolaldehyde. L-Metanephrine + H2O + Oxygen <=> 3-Methoxy-4-hydroxyphenylglycolaldehyde + Hydrogen peroxide + Methylamine (R04894, EC 1.4.3.4). Catalysed by monoamine oxidase: STAQ_33470.
* 3,4-Dihydroxymandelaldehyde <=> 3,4-Dihydroxyphenylethyleneglycol. 3,4-Dihydroxyphenylethyleneglycol + NAD+ <=> 3,4-Dihydroxymandelaldehyde + NADH + H+ (R04880, EC 1.1.1.1). Catalysed by alcohol dehydrogenase: STAQ_45790; S-(hydroxymethyl)glutathione dehydrogenase / alcohol dehydrogenase: STAQ_20130, STAQ_26560; alcohol dehydrogenase, propanol-preferring: STAQ_38610.
* L-Normetanephrine <=> 3-Methoxy-4-hydroxyphenylglycolaldehyde. L-Normetanephrine + H2O + Oxygen <=> 3-Methoxy-4-hydroxyphenylglycolaldehyde + Ammonia + Hydrogen peroxide (R04893, EC 1.4.3.4). Catalysed by monoamine oxidase: STAQ_33470.
* Creatinine <=> Creatine. Creatinine + H2O <=> Creatine (R01884, EC 3.5.2.10). Catalysed by creatinine amidohydrolase: STAQ_20160, STAQ_45910.
* N-Methylhydantoin <=> N-Carbamoylsarcosine. ATP + N-Methylhydantoin + 2 H2O <=> ADP + Orthophosphate + N-Carbamoylsarcosine (R03187, EC 3.5.2.14). Catalysed by N-methylhydantoinase A: STAQ_02840, STAQ_03950, STAQ_14330, STAQ_15880, STAQ_26420, STAQ_28490, STAQ_29910, STAQ_30340, STAQ_33120, STAQ_34550, STAQ_34630, STAQ_35720, STAQ_41640; N-methylhydantoinase B: STAQ_02870, STAQ_03960, STAQ_14340, STAQ_15890, STAQ_26410, STAQ_28480, STAQ_29920, STAQ_30400, STAQ_33130, STAQ_34560, STAQ_34640, STAQ_35710, STAQ_41650.
* L-Glutamate 5-semialdehyde <=> L-Glutamate. L-Glutamate 5-semialdehyde + NAD+ + H2O <=> L-Glutamate + NADH + H+ (R00245, EC 1.2.1.88). Catalysed by RHH-type transcriptional regulator, proline utilization regulon repressor / proline dehydrogenase / delta 1-pyrroline-5-carboxylate dehydrogenase: putA.
* 3'-Phosphoadenylyl sulfate <=> Adenylyl sulfate. 3'-Phosphoadenylyl sulfate + H2O <=> Adenylyl sulfate + Orthophosphate (R00508, EC 3.1.3.7). Catalysed by 3'(2'), 5'-bisphosphate nucleotidase: STAQ_11450.
* Parapyruvate <=> Pyruvate. Parapyruvate <=> 2 Pyruvate (R00008, EC 4.1.3.17). Catalysed by 4-hydroxy-4-methyl-2-oxoglutarate aldolase: STAQ_21520.
* UDP-L-arabinose <=> UDP-L-arabinofuranose (R09009, EC 5.4.99.9). Catalysed by UDP-galactopyranose mutase: STAQ_31070.
* sn-Glycerol 3-phosphate <=> Glycerone phosphate. sn-Glycerol 3-phosphate + NAD+ <=> Glycerone phosphate + NADH + H+ (R00842, EC 1.1.1.94). Catalysed by glycerol-3-phosphate dehydrogenase (NAD(P)+): gpsA (STAQ_10770).
* sn-Glycerol 3-phosphate <=> Glycerone phosphate. sn-Glycerol 3-phosphate + NADP+ <=> Glycerone phosphate + NADPH + H+ (R00844, EC 1.1.1.94). Catalysed by glycerol-3-phosphate dehydrogenase (NAD(P)+): gpsA.
* sn-Glycerol 3-phosphate <=> Glycerol. ATP + Glycerol <=> ADP + sn-Glycerol 3-phosphate (R00847, EC 2.7.1.30). Catalysed by glycerol kinase: glpK1 (STAQ_13630).
* sn-Glycerol 3-phosphate <=> Glycerone phosphate. sn-Glycerol 3-phosphate + FAD <=> Glycerone phosphate + FADH2 (R00848, EC 1.1.5.3). Catalysed by glycerol-3-phosphate dehydrogenase: STAQ_09690; glycerol-3-phosphate dehydrogenase subunit C: STAQ_03670.
* sn-Glycerol 3-phosphate <=> 1-Acyl-sn-glycerol 3-phosphate. Acyl phosphate + sn-Glycerol 3-phosphate <=> 1-Acyl-sn-glycerol 3-phosphate + Orthophosphate (R12241, EC 2.3.1.275). Catalysed by acyl phosphate:glycerol-3-phosphate acyltransferase: plsY (STAQ_19660).
* CDP-diacylglycerol <=> Phosphatidylglycerophosphate. CDP-diacylglycerol + sn-Glycerol 3-phosphate <=> CMP + Phosphatidylglycerophosphate (R01801, EC 2.7.8.5). Catalysed by CDP-diacylglycerol---glycerol-3-phosphate 3-phosphatidyltransferase: STAQ_06080, STAQ_46650.
* Phosphatidylglycerophosphate <=> Phosphatidylglycerol. Phosphatidylglycerophosphate + H2O <=> Phosphatidylglycerol + Orthophosphate (R02029, EC 3.1.3.27). Catalysed by phosphatidylglycerophosphatase A: STAQ_23670.
* CDP-diacylglycerol + Phosphatidylglycerol <=> Cardiolipin. Phosphatidylglycerol + CDP-diacylglycerol <=> Cardiolipin + CMP (R02030, EC 2.7.8.41). Catalysed by cardiolipin synthase (CMP-forming): STAQ_06080, STAQ_17000.
